Lysine metabolism in Saccharomyces cerevisiae S288C
Subsystem of The Consensus Genome-Scale Metabolic Model of Yeast (hongzhonglu/digital_cell_course), a genome-scale metabolic model of Saccharomyces cerevisiae S288C. It holds 8 reactions and 11 genes.

1. 2-aminoadipate transaminase (r_0018), EC 2.6.1.39, 2.6.1.57, 2.6.1.7
   2-oxoadipic acid + L-glutamate ⇌ 2-oxoglutarate + L-2-aminoadipate  (cytoplasm)
   Genes: YER152C or ARO8 [YGL202W] or BNA3 [YJL060W]
   Evidence: PMID 10714900, 19342587

2. L-aminoadipate-semialdehyde dehydrogenase (NADPH) (r_0678), EC 1.2.1.31, 1.2.1.95, 2.7.8.7
   ATP + H+ + L-2-aminoadipate + NADPH → AMP + diphosphate + L-allysine + NADP(+)  (cytoplasm)
   Genes: LYS2 [YBR115C] and LYS5 [YGL154C]
   Evidence: PMID 3928261

3. saccharopine dehydrogenase (NADP, L-glutamate forming) (r_0989), EC 1.5.1.10
   H+ + L-allysine + L-glutamate + NADPH → H2O + L-saccharopine + NADP(+)  (cytoplasm)
   Genes: LYS9 [YNR050C]
   Evidence: PMID 3123231

4. saccharopine dehydrogenase (NAD, L-lysine forming) (r_0988), EC 1.5.1.7
   H2O + L-saccharopine + NAD → 2-oxoglutarate + H+ + L-lysine + NADH  (cytoplasm)
   Genes: LYS1 [YIR034C]
   Evidence: PMID 3928261

5. 2-methylcitrate dehydratase (r_0027), EC 4.2.1.36
   homocitrate ⇌ but-1-ene-1,2,4-tricarboxylic acid + H2O  (mitochondrion)
   Genes: LYS4 [YDR234W]
   Evidence: PMID 5908136
   Note: MetaNetX ID curated (PR #220)

6. homoacontinate hydratase (r_0542), EC 4.2.1.36
   but-1-ene-1,2,4-tricarboxylic acid + H2O ⇌ homoisocitrate  (mitochondrion)
   Genes: ACO2 [YJL200C] or LYS4 [YDR234W]
   Evidence: PMID 2507177

7. homoisocitrate dehydrogenase (r_0545), EC 1.1.1.87
   homoisocitrate + NAD → 2-oxoadipic acid + CO2 + NADH  (mitochondrion)
   Genes: LYS12 [YIL094C]
   Evidence: PMID 10714900
   Note: model.S(606,430) curated (PR #222)

8. Cytochrome c lysine N-methyltransferase 1 (EC 2.1.1.59) (r_4192)
   S-adenosyl-L-methionine + [cytochrome c]-L-lysine ⇌ H+ + S-adenosyl-L-homocysteine + [cytochrome c]-N6-methyl-L-lysine  (cytoplasm)
   Genes: CTM1 [YHR109W]
   Note: added after new annotation (PR #142)